AGORA2 Corynebacterium glucuronolyticum ATCC 51867: Valine, leucine, and isoleucine metabolism
Organism: Corynebacterium glucuronolyticum ATCC 51867
26 reactions and 19 genes.

1. 3-hydroxyisobutyryl-CoA hydrolase (3HBCOAHL), EC 3.1.2.4
   (S)-3-Hydroxyisobutyryl-CoA + H2O => 3-hydroxy-2-methylpropanoate + CoA + H+  (cytosol)
   Genes: g.2213.peg.1988 or g.2213.peg.1988

2. 3 hydroxyisobutyrate dehydrogenase (HIBD), EC 1.1.1.31
   3-hydroxy-2-methylpropanoate + NAD+ => 2-methyl-3-oxopropanoate + H+ + NADH  (cytosol)
   Genes: g.2213.peg.614

3. 3-methylbutanoyl-CoA:enzyme N6-(dihydrolipoyl)lysine (3MEBCOADH), EC 2.3.1.168
   dihydrolipoamide + Isovaleryl-CoA <=> S-(2-Methylbutanoyl)-dihydrolipoamide + CoA  (cytosol)
   Genes: g.2213.peg.878 or g.2213.peg.876

4. (S)-2-methylbutanoyl-CoA:enzyme N6-(dihydrolipoyl)lysine S-(2-methylbutanoyl)transferase (2MEBCOADH), EC 2.3.1.168
   2-methylbutanoyl-CoA(4-) + dihydrolipoamide <=> S-(2-Methylbutanoyl)-dihydrolipoamide + CoA  (cytosol)
   Genes: g.2213.peg.878 or g.2213.peg.876

5. dihydroxy-acid dehydratase (2,3-dihydroxy-3-methylbutanoate) (DHAD1), EC 4.2.1.9
   (R)-2,3-Dihydroxy-3-methylbutanoate => 3-methyl-2-oxobutanoate + H2O  (cytosol)
   Genes: 548477.4.peg.2375

6. 3-methyl-2-oxobutanoate synthase (3MOBS), EC 2.3.3.13, 4.1.3.12
   3-Carboxy-3-hydroxy-4-methylpentanoate + CoA + H+ <=> 3-methyl-2-oxobutanoate + Acetyl-CoA + H2O  (cytosol)
   Genes: 548477.4.peg.1741

7. Valine Transaminase (VALTA), EC 2.6.1.42, 2.6.1.6
   2-Oxoglutarate + L-valine <=> 3-methyl-2-oxobutanoate + L-glutamate  (cytosol)
   Genes: 548477.4.peg.1019

8. Isoleucine Transaminase (ILETA), EC 2.6.1.42
   2-Oxoglutarate + L-isoleucine <=> 3-methyl-2-oxopentanoate + L-glutamate  (cytosol)
   Genes: 548477.4.peg.1019

9. 2-oxoisovalerate dehydrogenase (acylating; 3-methyl-2-oxopentanoate) (OIVD3), EC 1.2.1.25
   3-methyl-2-oxopentanoate + CoA + NAD+ => 2-methylbutanoyl-CoA(4-) + CO2 + NADH  (cytosol)

10. Leucine Transaminase (LEUTA), EC 2.6.1.42, 2.6.1.6, 2.6.1.67
   2-Oxoglutarate + L-leucine <=> 4-methyl-2-oxopentanoate + L-glutamate  (cytosol)
   Genes: 548477.4.1019.peg

11. 2-methylpropanoyl-coa[c]:enzyme N6-(dihydrolipoyl)lysine (DHLCOALT), EC 2.3.1.168
   dihydrolipoamide + isobutyryl-CoA(4-) <=> S-(2-Methylpropanoyl)-dihydrolipoamide + CoA  (cytosol)
   Genes: g.2213.peg.878 or g.2213.peg.876

12. 3-isopropylmalate dehydrogenase (EC 1.1.1.85) (IPMDr)
   3-Carboxy-2-hydroxy-4-methylpentanoate + NAD+ <=> 3-Carboxy-4-methyl-2-oxopentanoate + H+ + NADH  (cytosol)
   Genes: 548477.4.peg.2386

13. 2-Oxo-4-methyl-3-carboxypentanoate decarboxylation (OMCDC), EC 1.1.1.85
   3-Carboxy-4-methyl-2-oxopentanoate + H+ => 4-methyl-2-oxopentanoate + CO2  (cytosol)
   Genes: g.2213.peg.1828

14. 3-isopropylmalate dehydratase (IPPMIa), EC 4.2.1.33
   3-Carboxy-2-hydroxy-4-methylpentanoate <=> 2-Isopropylmaleate + H2O  (cytosol)
   Genes: 548477.4.peg.2414 or 548477.4.peg.2415

15. 2-isopropylmalate hydratase (IPPMIb), EC 4.2.1.33
   2-Isopropylmaleate + H2O <=> 3-Carboxy-3-hydroxy-4-methylpentanoate  (cytosol)
   Genes: g.2213.peg.1537 or g.2213.peg.1718 or (g.2213.peg.1718 and g.2213.peg.1537)

16. ketol-acid reductoisomerase (2,3-dihydroxy-3-methylbutanoate) (KARA1), EC 1.1.1.86
   (R)-2,3-Dihydroxy-3-methylbutanoate + NADP+ <=> (S)-2-Acetolactate + H+ + NADPH  (cytosol)
   Genes: 548477.4.peg.2379

17. 2-Acetolactate pyruvate-lyase (carboxylating) (ACLS_b), EC 2.2.1.6
   (S)-2-Acetolactate + Thiamine diphosphate <=> Hydroxy ethyl Thiamin diphosphate + Pyruvate  (cytosol)
   Genes: 548477.4.peg.2377 or 548477.4.peg.2378

18. (S)-2-Aceto-2-hydroxybutanoate pyruvate-lyase (carboxylating) (ACHBPL), EC 2.2.1.6
   2-Oxobutanoate + Hydroxy ethyl Thiamin diphosphate <=> (S)-2-Aceto-2-hydroxybutanoate + Thiamine diphosphate  (cytosol)
   Genes: 548477.4.peg.2377 or 548477.4.peg.2378

19. (S)-2-Aceto-2-hydroxybutanoate isomerase (2AHBUTI), EC 1.1.1.86, 5.4.99.3
   (S)-2-Aceto-2-hydroxybutanoate <=> (R)-3-Hydroxy-3-methyl-2-oxopentanoate  (cytosol)
   Genes: g.2213.peg.1285 or g.2213.peg.1285

20. (R)-2,3-Dihydroxy-3-methylpentanoate:NADP+ oxidoreductase (23DHMPO), EC 1.1.1.86
   (R)-2,3-Dihydroxy-3-methylpentanoate + NADP+ <=> (R)-3-Hydroxy-3-methyl-2-oxopentanoate + H+ + NADPH  (cytosol)
   Genes: g.2213.peg.1285 or g.2213.peg.1285

21. ketol-acid reductoisomerase (2-Acetolactate) (KARA2), EC 1.1.1.86
   (S)-2-Aceto-2-hydroxybutanoate + H+ + NADPH <=> (R)-2,3-Dihydroxy-3-methylpentanoate + NADP+  (cytosol)
   Genes: 548477.4.peg.2379

22. Dihydroxy-acid dehydratase (2,3-dihydroxy-3-methylpentanoate) (DHAD2), EC 4.2.1.9
   (R)-2,3-Dihydroxy-3-methylpentanoate => 3-methyl-2-oxopentanoate + H2O  (cytosol)
   Genes: 548477.4.peg.2375

23. pyruvatethiamin diphosphate acetaldehydetransferase (ACLS_a), EC 2.2.1.6
   H+ + Pyruvate + Thiamine diphosphate => CO2 + Hydroxy ethyl Thiamin diphosphate  (cytosol)
   Genes: 548477.4.peg.2377 or 548477.4.peg.2378

24. Lipoamide synthase (LPAMS), EC 1.2.4.1
   S-Acetyldihydrolipoamide + Thiamine diphosphate => Hydroxy ethyl Thiamin diphosphate + lipoamide  (cytosol)
   Genes: g.2213.peg.2229

25. (S)-2-Acetolactate isomerase (ALACI), EC 5.4.99.3, 1.1.1.86
   (S)-2-Acetolactate <=> 2-Oxo-3-hydroxyisovalerate  (cytosol)
   Genes: g.2213.peg.1285

26. ketol-acid reductoisomerase (2,3-dihydroxy-3-methylbutanoate) (KARA3), EC 1.1.1.86
   (R)-2,3-Dihydroxy-3-methylbutanoate + NADP+ <=> 2-Oxo-3-hydroxyisovalerate + H+ + NADPH  (cytosol)
   Genes: 548477.4.peg.2379